Cardiolipin Biosynthesis CL(13:0/14:0/16:0/i-17:0) (SMP0225558)

Organism: Homo sapiens
Category: Metabolite Pathway / Metabolic

Summary
Cardiolipin (CL) is an important component of the inner mitochondrial membrane where it constitutes about 20% of the total lipid composition. It is essential for the optimal function of numerous enzymes that are involved in mitochondrial energy metabolism (Wikipedia). Cardiolipin biosynthesis occurs mainly in the mitochondria, but there also exists an alternative synthesis route for CDP-diacylglycerol that takes place in the endoplasmic reticulum. This second route may supplement this pathway. All membrane-localized enzymes are coloured dark green in the image. First, dihydroxyacetone phosphate (or glycerone phosphate) from glycolysis is used by the cytosolic enzyme glycerol-3-phosphate dehydrogenase [NAD(+)] to synthesize sn-glycerol 3-phosphate. Second, the mitochondrial outer membrane enzyme glycerol-3-phosphate acyltransferase esterifies an acyl-group to the sn-1 position of sn-glycerol 3-phosphate to form 1-acyl-sn-glycerol 3-phosphate (lysophosphatidic acid or LPA). Third, the enzyme 1-acyl-sn-glycerol-3-phosphate acyltransferase converts LPA into phosphatidic acid (PA or 1,2-diacyl-sn-glycerol 3-phosphate) by esterifying an acyl-group to the sn-2 position of the glycerol backbone. PA is then transferred to the inner mitochondrial membrane to continue cardiolipin synthesis. Fourth, magnesium-dependent phosphatidate cytidylyltransferase catalyzes the conversion of PA into CDP-diacylglycerol. Fifth, CDP-diacylglycerol--glycerol-3-phosphate 3-phosphatidyltransferase synthesizes phosphatidylglycerophosphate (PGP). Sixth, phosphatidylglycerophosphatase and protein-tyrosine phosphatase dephosphorylates PGP to form phosphatidylglycerol (PG). Last, cardiolipin synthase catalyzes the synthesis of cardiolipin by transferring a phosphatidyl group from a second CDP-diacylglycerol to PG. It requires a divalent metal cation cofactor.

Proteins
Glycerol-3-phosphate dehydrogenase [NAD(+)], cytoplasmic (GPD1, P21695); 1-Acyl-sn-glycerol-3-phosphate acyltransferase epsilon (AGPAT5, Q9NUQ2); Phosphatidate cytidylyltransferase 2 (CDS2, O95674); CDP-diacylglycerol--glycerol-3-phosphate 3-phosphatidyltransferase, mitochondrial (PGS1, Q32NB8); Phosphatidylglycerophosphatase and protein-tyrosine phosphatase 1 (PTPMT1, Q8WUK0); Cardiolipin synthase (CRLS1, Q9UJA2); Glycerol-3-phosphate acyltransferase

Genes in the diagram
GPAM

Metabolites
Coenzyme A; Cytidine monophosphate; Cytidine triphosphate; Dihydroxyacetone phosphate; Glycerol 3-phosphate; Hydrogen Ion; NAD; NADH; PG(16:0/16:0); Phosphate; Pyrophosphate; Tetradecanoyl-CoA ; Tridecanoyl-CoA; Water

Reactions among these elements
1. Dihydroxyacetone phosphate + NADH => Glycerol 3-phosphate + NAD; catalyst: Glycerol-3-phosphate dehydrogenase [NAD(+)], cytoplasmic (GPD1)

References
PMID 16678169, PMID 21173190, PMID 22409430, PMID 18238778, PMID 16460752, PMID 24549054, PMID 7772607, PMID 14702039, PMID 17974005